Propanoate metabolism in Coprococcus sp HPP0048
Subsystem of AGORA2 Coprococcus sp HPP0048, a genome-scale metabolic model of Coprococcus sp HPP0048, version 2.01. It holds 3 reactions and 5 genes.

1. 2-Oxobutanoate formate lyase (OBTFL), EC 2.3.1.54
   2-Oxobutanoate + CoA -> Formate + Propanoyl-CoA  (cytosol)
   Genes: HMPREF1216_RS11205 or HMPREF1216_RS00930 or HMPREF1216_RS11200

2. Phosphate acetyltransferase (PTA2), EC 2.3.1.8
   phosphate + Propanoyl-CoA -> CoA + Propanoyl phosphate  (cytosol)
   Genes: HMPREF1216_RS04670

3. Propionate kinase (PPAKr), EC 2.7.2.1
   ADP + Propanoyl phosphate <-> ATP + Propionate  (cytosol)
   Genes: HMPREF1216_RS04665

Genes: HMPREF1216_RS11205, HMPREF1216_RS00930, HMPREF1216_RS11200, HMPREF1216_RS04665, HMPREF1216_RS04670